thioredoxin pathway in an organism or community that the file does not name
Subsystem of GCA_029023785.1 (dienerlab/2026_strain_course), a genome-scale metabolic model of an organism or community that the file does not name. It holds 3 reactions and 1 gene.

reaction | equation | compartment | EC | gene rule | PMID
NADPH:oxidized-thioredoxin oxidoreductase | H+ + NADPH + trdox => NADP + trdrd | cytosol | 1.8.1.9 | CP118955_1_750 | -
L-cysteine,glutathione:NADP+ oxidoreductase (disulfide-forming) | NADPH + S-Glutathionyl-L-cysteine => GSH + NADP + L-Cysteine | cytosol | 1.8.1.9 | CP118955_1_750 | -
methaneselenol:NADP+ oxidoreductase | 2 H+ + 2 NADPH + Methylselenic acid => 2 H2O + 2 NADP + Methaneselenol | cytosol | 1.8.1.9 | CP118955_1_750 | -